A KEGG organism pathway
Organism: Pseudomonas sp. DTU12.3 (Prokaryotes > Bacteria > other Gammaproteobacteria > Pseudomonas)
Projected from a reference pathway through KEGG orthologs, so not all of it need apply to this organism.
Only part of this genome's gene assignments is listed here.

[Reactions]
- Acetyl-[acyl-carrier protein] + Malonyl-[acyl-carrier protein] => Acetoacetyl-[acp]. Acetyl-[acyl-carrier protein] + Malonyl-[acyl-carrier protein] <=> Acetoacetyl-[acp] + CO2 + Acyl-carrier protein (R04355, EC 2.3.1.179). Catalysed by 3-oxoacyl-[acyl-carrier-protein] synthase II: C2E19_03250.
- Butyryl-[acp] + Malonyl-[acyl-carrier protein] => 3-Oxohexanoyl-[acp]. Butyryl-[acp] + Malonyl-[acyl-carrier protein] <=> 3-Oxohexanoyl-[acp] + CO2 + Acyl-carrier protein (R04952, EC 2.3.1.179). Catalysed by 3-oxoacyl-[acyl-carrier-protein] synthase II: C2E19_03250.
- Hexanoyl-[acp] + Malonyl-[acyl-carrier protein] => 3-Oxooctanoyl-[acp]. Hexanoyl-[acp] + Malonyl-[acyl-carrier protein] <=> 3-Oxooctanoyl-[acp] + CO2 + Acyl-carrier protein (R04957, EC 2.3.1.179). Catalysed by 3-oxoacyl-[acyl-carrier-protein] synthase II: C2E19_03250.
- Octanoyl-[acp] + Malonyl-[acyl-carrier protein] => 3-Oxodecanoyl-[acp]. Octanoyl-[acp] + Malonyl-[acyl-carrier protein] <=> 3-Oxodecanoyl-[acp] + CO2 + Acyl-carrier protein (R04960, EC 2.3.1.179). Catalysed by 3-oxoacyl-[acyl-carrier-protein] synthase II: C2E19_03250.
- Decanoyl-[acp] + Malonyl-[acyl-carrier protein] => 3-Oxododecanoyl-[acp]. Decanoyl-[acp] + Malonyl-[acyl-carrier protein] <=> 3-Oxododecanoyl-[acp] + CO2 + Acyl-carrier protein (R04963, EC 2.3.1.179). Catalysed by 3-oxoacyl-[acyl-carrier-protein] synthase II: C2E19_03250.
- Dodecanoyl-[acyl-carrier protein] + Malonyl-[acyl-carrier protein] => 3-Oxotetradecanoyl-[acp]. Dodecanoyl-[acyl-carrier protein] + Malonyl-[acyl-carrier protein] <=> 3-Oxotetradecanoyl-[acp] + CO2 + Acyl-carrier protein (R04726, EC 2.3.1.179). Catalysed by 3-oxoacyl-[acyl-carrier-protein] synthase II: C2E19_03250.
- Tetradecanoyl-[acp] + Malonyl-[acyl-carrier protein] => 3-Oxohexadecanoyl-[acp]. Tetradecanoyl-[acp] + Malonyl-[acyl-carrier protein] <=> 3-Oxohexadecanoyl-[acp] + CO2 + Acyl-carrier protein (R04968, EC 2.3.1.179). Catalysed by 3-oxoacyl-[acyl-carrier-protein] synthase II: C2E19_03250.
- Acyl-[acyl-carrier protein] + Malonyl-[acyl-carrier protein] => 3-Oxoacyl-[acyl-carrier protein]. Acyl-[acyl-carrier protein] + Malonyl-[acyl-carrier protein] <=> 3-Oxoacyl-[acyl-carrier protein] + CO2 + Acyl-carrier protein (R02768, EC 2.3.1.179). Catalysed by 3-oxoacyl-[acyl-carrier-protein] synthase II: C2E19_03250.
- Hexadecanoyl-[acp] + Malonyl-[acyl-carrier protein] => 3-Oxostearoyl-[acp]. Hexadecanoyl-[acp] + Malonyl-[acyl-carrier protein] <=> 3-Oxostearoyl-[acp] + Acyl-carrier protein + CO2 (R07762, EC 2.3.1.179). Catalysed by 3-oxoacyl-[acyl-carrier-protein] synthase II: C2E19_03250.

Name of this pathway: Fatty acid biosynthesis - Pseudomonas sp. DTU12.3
KEGG pathway psdu00061
Class: Metabolism > Lipid metabolism
